Lactobacillus brevis AG48 (Tjmoutinho/Lactobacillus): Fatty Acid Degradation
Organism: Levilactobacillus brevis AG48
3 reactions and 7 genes.
The model file names no subsystems; reactions are grouped by the subsystem or pathway that their identifiers have in BiGG, VMH, KEGG or MetaCyc, so a group may be only a fragment of its pathway.

1. (S)-3-Hydroxybutanoyl-CoA:NAD+ oxidoreductase (rxn01451_c), EC 1.1.1.211, 1.1.1.35
   NAD + (S)-3-Hydroxybutyryl-CoA <-> NADH + H+ + Acetoacetyl-CoA  (cytosol)
   Genes: 1384064_._3_._peg_._641 or 1384064_._3_._peg_._641

2. Acetyl-CoA:acetyl-CoA C-acetyltransferase (rxn00178_c), EC 2.3.1.9
   2 Acetyl-CoA <-> CoA + Acetoacetyl-CoA  (cytosol)
   Genes: 1384064_._3_._peg_._1316 or 1384064_._3_._peg_._1316

3. primary_alcohol:NAD+ oxidoreductase (rxn05871_c), EC 1.1.1.1, 1.1.1.71
   NAD + 1-Alcohol <-> NADH + H+ + RCHO  (cytosol)
   Genes: 1384064_._3_._peg_._1119 or 1384064_._3_._peg_._1392 or 1384064_._3_._peg_._166 or 1384064_._3_._peg_._320 or 1384064_._3_._peg_._986